Reactions with no subsystem in Escherichia coli P0299438 3
Subsystem of AGORA2 Escherichia coli P0299438 3, a genome-scale metabolic model of Escherichia coli P0299438 3, version 2.01. It holds 36 reactions and 11 genes.

1. ATP synthase (four protons for one ATP), periplasmatic (ATPS4pp)
   ADP [cytosol] + 4 H+ [periplasm] + phosphate [cytosol] => ATP [cytosol] + H2O [cytosol] + 3 H+ [cytosol]

2. cytochrome oxidase bd (ubiquinol-8: 2 protons), periplasmatic (CYTBDpp)
   2 H+ [cytosol] + 0.5 O2 [cytosol] + Ubiquinol-8 [cytosol] => H2O [cytosol] + 2 H+ [periplasm] + Ubiquinone-8 [cytosol]

3. formate dehydrogenase (quinone-8: 2 protons), periplasmatic (FDH2pp)
   Formate [cytosol] + 3 H+ [cytosol] + Ubiquinone-8 [cytosol] => CO2 [cytosol] + 2 H+ [periplasm] + Ubiquinol-8 [cytosol]

4. FMNH2-dependent monooxygenase (FDMO), EC 1.14.14.5
   Reduced FMN + Isethionic acid + O2 => FMN + glycolaldehyde + H2O + H+ + Sulfite  (cytosol)
   Genes: ECP02994383_RS05050

5. FMNH2-dependent monooxygenase (methanesulfonate) (FDMO2), EC 1.14.14.34, 1.14.14.5, 1.14.14.
   Reduced FMN + methanesulfonate + O2 => formaldehyde + FMN + H2O + H+ + Sulfite  (cytosol)
   Genes: ECP02994383_RS05050

6. FMNH2-dependent monooxygenase (ethanesulfonate) (FDMO3)
   ethanesulfonate + Reduced FMN + O2 => Acetaldehyde + FMN + H2O + H+ + Sulfite  (cytosol)
   Genes: ECP02994383_RS05050

7. FMNH2-dependent monooxygenase (butanesulfonate) (FDMO4), EC 1.14.14.5
   butanesulfonate + Reduced FMN + O2 => Butanal + FMN + H2O + H+ + Sulfite  (cytosol)
   Genes: ECP02994383_RS05050

8. FMN-dependent monooxygenase (hexanesulfonate) (FDMO5)
   Reduced FMN + hexanesulfonate + O2 => FMN + H2O + H+ + hexanal + Sulfite  (cytosol)
   Genes: ECP02994383_RS05050

9. FMNH2-dependent monooxygenase (sulfoacetate) (FDMO6)
   Reduced FMN + O2 + sulfoacetate => FMN + glyoxylate + H2O + H+ + Sulfite  (cytosol)
   Genes: ECP02994383_RS05050

10. frdo (FRDO), EC 1.18.1.2
   Reduced ferredoxin + NADP+ => Oxidized ferredoxin + H+ + NADPH  (cytosol)
   Genes: ECP02994383_RS22215

11. hydrogen:ferredoxin oxidoreductase (HYD4), EC 1.12.7.2
   Reduced ferredoxin => Oxidized ferredoxin + Hydrogen  (cytosol)

12. hydrogenase (ubiquinone-8: 2 protons), periplasmatic (HYD1pp)
   Hydrogen [cytosol] + 2 H+ [cytosol] + Ubiquinone-8 [cytosol] => 2 H+ [periplasm] + Ubiquinol-8 [cytosol]

13. Hydrogenase (menaquinone8: 2 protons), periplasmatic (HYD2pp)
   Hydrogen [cytosol] + 2 H+ [cytosol] + Menaquinone 8 [cytosol] => 2 H+ [periplasm] + Menaquinol 8 [cytosol]

14. Cytochrome oxidase, proton pump (Menaquinol), periplasmatic (CYOmqpp)
   4 H+ [cytosol] + Menaquinol 8 [cytosol] + 0.5 O2 [cytosol] => H2O [cytosol] + 4 H+ [periplasm] + Menaquinone 8 [cytosol]

15. NADH dehydrogenase (menaquinone-8 & 0 protons) (NADH10), EC 1.6.5.3
   H+ + Menaquinone 8 + NADH => Menaquinol 8 + NAD+  (cytosol)
   Genes: ECP02994383_RS05930

16. cytochrome oxidase bd (menaquinol-8: 2 protons), periplasmatic (CYTBD2pp)
   2 H+ [cytosol] + Menaquinol 8 [cytosol] + 0.5 O2 [cytosol] => H2O [cytosol] + 2 H+ [periplasm] + Menaquinone 8 [cytosol]

17. bio1
   0.0079397 10-Formyltetrahydrofolate + 0.0079397 2-Demethylmenaquinone 8 + 0.0079397 5-Methyltetrahydrofolate + 0.0079397 acyl carrier protein + 0.0018061 Peptidoglycan polymer (n subunits) + 0.0079397 Adenosylcobalamin + 0.26756 L-alanine + 0.0079397 S-Adenosyl-L-methionine + 0.1934 L-arginine + 0.14833 L-asparagine + 0.14833 L-aspartate + 41.2914 ATP + 0.0079397 calcium(2+) + 0.0079397 Chloride + 0.0085871 cardiolipin (tetraoctadecanoyl, n-C18:0) + 0.0085871 cardiolipin (14-methyl-hexadecanoyl, anteiso-C17) + 0.0085871 cardiolipin (15-methyl-hexadecanoyl, iso-C17) + 0.0079397 CoA + 0.0079397 Co2+ + 0.025039 core oligosaccharide lipid A + 0.026124 CTP + 0.0079397 Cu2+ + 0.056954 L-cysteine + 0.013275 dATP + 0.013598 dCTP + 0.013598 dGTP + DNA replication + 0.02504 dTDP-L-rhamnose + 0.013275 dTTP + 0.0079397 FAD + 0.0079397 Fe2+ + 0.0079397 Fe3+ + 0.261 L-glutamine + 0.261 L-glutamate + 0.40933 Glycine + 0.0079397 Reduced glutathione + 0.042403 GTP + 41.257 H+ + 0.081948 L-histidine + 0.27043 L-isoleucine + 0.0079397 potassium + 0.02504 KDO(2)-lipid IV(A) with laurate + 0.34746 L-leucine + 0.3237 L-lysine + 0.1135 L-methionine + 0.0079397 magnesium + 0.0079397 Mn2+ + 0.0079397 Menaquinone 8 + 0.0079397 NAD+ + 0.0079397 NADP+ + 0.0085871 phosphatidylethanolamine (dioctadecanoyl, n-C18:0) + 0.0085871 Phosphatidylethanolamine (14-methyl-hexadecanoyl, anteiso-C17) + 0.0085871 Phosphatidylethanolamine (15-methyl-hexadecanoyl, iso-C17) + 0.0085871 Phosphatidylglycerol (dioctadecanoyl, n-C18:0) + 0.0085871 Phosphatidylglycerol (14-methyl-hexadecanoyl, anteiso-C17) + 0.0085871 Phosphatidylglycerol (15-methyl-hexadecanoyl, iso-C17) + 0.17619 L-phenylalanine + 0.0079397 Protoheme + 0.16103 L-proline + Protein biosynthesis + 0.0079397 Putrescine + 0.0079397 Pyridoxal 5-phosphate + 0.0079397 Ubiquinone-8 + 0.0079397 Riboflavin + RNA transcription + 0.21675 L-serine + 0.0079397 Siroheme + 0.0079397 sulfate + 0.0079397 Spermidine + 0.0079397 5,6,7,8-Tetrahydrofolate + 0.0079397 Thiamine diphosphate + 0.18684 L-threonine + 0.054496 L-tryptophan + 0.11104 L-tyrosine + 0.0018061 Undecaprenyl diphosphate + 0.028225 UTP + 0.30772 L-valine + 0.0079397 Zinc => 0.0072242 Peptidoglycan polymer (n-1 subunits) + 41.257 ADP + 0.0079397 apoprotein + Produced biomass + 0.0079397 Cobinamide + 0.0079397 5,6-Dimethylbenzimidazole + 45.354 H2O + 41.2491 phosphate + 0.18489 Diphosphate  (cytosol)

18. Dimethyl sulfoxide reductase (Menaquinol 8) (DMSOR1), EC 1.8.5.3
   Dimethyl sulfoxide + Menaquinol 8 => Dimethyl sulfide + H2O + Menaquinone 8  (cytosol)
   Genes: ECP02994383_RS04840 and ECP02994383_RS04845 and ECP02994383_RS04835

19. Dimethyl sulfoxide reductase (Menaquinol), periplasmatic (DMSORmqpp)
   Dimethyl sulfoxide [periplasm] + Menaquinol 8 [cytosol] => Dimethyl sulfide [periplasm] + H2O [periplasm] + Menaquinone 8 [cytosol]

20. Ammonia-forming cytochrome c nitrite reductase, periplasmic (Menaquinol), periplasmatic (NO2rPmqpp)
   2 H+ [periplasm] + 3 Menaquinol 8 [cytosol] + Nitrite [periplasm] => 2 H2O [periplasm] + 3 Menaquinone 8 [cytosol] + Ammonium [periplasm]

21. Nitrate reductase (Menaquinol-8), periplasmatic (NO3R2pp)
   2 H+ [cytosol] + Menaquinol 8 [cytosol] + Nitrate [cytosol] => H2O [cytosol] + 2 H+ [periplasm] + Menaquinone 8 [cytosol] + Nitrite [cytosol]

22. Cytochrome c nitrite reductase (NTRIR5), EC 1.7.2.2
   6 Ferricytochrome c + 2 H2O + Ammonium <=> 6 Ferrocytochrome C + 8 H+ + Nitrite  (cytosol)
   Genes: ECP02994383_RS23265

23. Respiratory nitrate reductase, periplasmic (Menaquinol), periplasmatic (NO3rPmqpp)
   Menaquinol 8 [cytosol] + Nitrate [periplasm] => H2O [periplasm] + Menaquinone 8 [cytosol] + Nitrite [periplasm]

24. Ammonia-forming cytochrome c nitrite reductase, periplasmic (Ubiquinol), periplasmatic (NO2rPuqpp)
   2 H+ [periplasm] + Nitrite [periplasm] + 3 Ubiquinol-8 [cytosol] => 2 H2O [periplasm] + Ammonium [periplasm] + 3 Ubiquinone-8 [cytosol]

25. Trimethylamine N-oxide reductase (menaquinol 8) (TMAOR1), EC 1.6.6.9
   H+ + Menaquinol 8 + Trimethylamine N-oxide => H2O + Menaquinone 8 + trimethylamine  (cytosol)
   Genes: ECP02994383_RS04840 and ECP02994383_RS04845 and ECP02994383_RS04835

26. Trimethylamine N-oxide reductase menaquinol 8 (extracellular) irreversible, periplasmatic (TMAOR1epp)
   H+ [periplasm] + Menaquinol 8 [cytosol] + Trimethylamine N-oxide [periplasm] => H2O [periplasm] + Menaquinone 8 [cytosol] + trimethylamine [periplasm]

27. Trimethylamine N-oxide reductase demethylmenaquinol 8 (extracellular), periplasmatic (TMAOR2epp)
   2-Demethylmenaquinol 8 [cytosol] + H+ [periplasm] + Trimethylamine N-oxide [periplasm] <=> 2-Demethylmenaquinone 8 [cytosol] + H2O [periplasm] + trimethylamine [periplasm]

28. Hydrogenase (Demethylmenaquinone-8: 2 protons) (HYD3), EC 1.12.99.6
   2-Demethylmenaquinone 8 + Hydrogen => 2-Demethylmenaquinol 8  (cytosol)
   Genes: (ECP02994383_RS05245 or ECP02994383_RS17330) and (ECP02994383_RS17315 or ECP02994383_RS05250)

29. Dimethyl sulfoxide reductase (Demethylmenaquinol 8) (DMSOR2), EC 1.8.5.3
   2-Demethylmenaquinol 8 + Dimethyl sulfoxide => 2-Demethylmenaquinone 8 + Dimethyl sulfide + H2O  (cytosol)
   Genes: ECP02994383_RS04835 and ECP02994383_RS04845 and ECP02994383_RS04840

30. NADH dehydrogenase (demethylmenaquinone-8 & 0 protons) (NADH9), EC 1.6.5.3
   2-Demethylmenaquinone 8 + H+ + NADH => 2-Demethylmenaquinol 8 + NAD+  (cytosol)
   Genes: ECP02994383_RS05930

31. Dimethyl sulfoxide reductase (2-demethylmenaquinone), periplasmatic (DMSORdmqpp)
   2-Demethylmenaquinol 8 [cytosol] + Dimethyl sulfoxide [periplasm] => 2-Demethylmenaquinone 8 [cytosol] + Dimethyl sulfide [periplasm] + H2O [periplasm]

32. Trimethylamine N-oxide reductase (demethylmenaquinol 8) (TMAOR2), EC 1.6.6.9
   2-Demethylmenaquinol 8 + H+ + Trimethylamine N-oxide => 2-Demethylmenaquinone 8 + H2O + trimethylamine  (cytosol)
   Genes: ECP02994383_RS04845 and ECP02994383_RS04835 and ECP02994383_RS04840

33. NADH dehydrogenase (ubiquinone-8 ) (NADH5), EC 1.6.5.3
   H+ + NADH + Ubiquinone-8 => NAD+ + Ubiquinol-8  (cytosol)
   Genes: ECP02994383_RS05930

34. NADH dehydrogenase (ubiquinone-8 & 3.5 protons), periplasmatic (NADH6pp)
   4.5 H+ [cytosol] + NADH [cytosol] + Ubiquinone-8 [cytosol] => 3.5 H+ [periplasm] + NAD+ [cytosol] + Ubiquinol-8 [cytosol]

35. Nitrate reductase (Ubiquinol-8), periplasmatic (NO3R1pp)
   2 H+ [cytosol] + Nitrate [cytosol] + Ubiquinol-8 [cytosol] => H2O [cytosol] + 2 H+ [periplasm] + Nitrite [cytosol] + Ubiquinone-8 [cytosol]

36. Respiratory nitrate reductase, periplasmic (Ubiquinol), periplasmatic (NO3rPuqpp)
   Nitrate [periplasm] + Ubiquinol-8 [cytosol] => H2O [periplasm] + Nitrite [periplasm] + Ubiquinone-8 [cytosol]

Genes: ECP02994383_RS04840, ECP02994383_RS04845, ECP02994383_RS04835, ECP02994383_RS05050, ECP02994383_RS22215, ECP02994383_RS05245, ECP02994383_RS17330, ECP02994383_RS17315, ECP02994383_RS05250, ECP02994383_RS05930, ECP02994383_RS23265